One subsystem of Lactobacillus delbrueckii subsp. bulgaricus strain DSM 20080 (Tjmoutinho/Lactobacillus), a genome-scale metabolic model of Lactobacillus delbrueckii subsp. bulgaricus: 4 reactions and 3 genes.
The model file names no subsystems; reactions are grouped by the subsystem or pathway that their identifiers have in BiGG, VMH, KEGG or MetaCyc, so a group may be only a fragment of its pathway.

1. glycine synthase, EC 1.4.4.2, 1.8.1.4, 2.1.2.10
   NAD + Glycine + Tetrahydrofolate <=> NADH + CO2 + NH3 + 5-10-Methylenetetrahydrofolate  (cytosol)
   Genes: 1585_._24_._peg_._1370

2. 2-Phosphoglycolate phosphohydrolase, EC 3.1.3.18
   H2O + 2-Phosphoglycolate => Phosphate + Glycolate  (cytosol)
   Genes: 1585_._24_._peg_._1086

3. Glycolate:NADP+ oxidoreductase, EC 1.1.1.26, 1.1.1.79
   NADP + Glycolate <=> NADPH + Glyoxalate + H+  (cytosol)
   Genes: 1585_._24_._peg_._770 and 1585_._24_._peg_._770

4. Glycolate:NAD+ oxidoreductase, EC 1.1.1.26, 1.1.1.29, 1.1.99.14
   NAD + Glycolate <=> NADH + Glyoxalate + H+  (cytosol)
   Genes: (1585_._24_._peg_._770 and 1585_._24_._peg_._770) or 1585_._24_._peg_._770

Genes: 1585_._24_._peg_._770, 1585_._24_._peg_._1370, 1585_._24_._peg_._1086

Subsystem: Glyoxylate and dicarboxylate metabolism